De Novo Triacylglycerol Biosynthesis TG(8:0/i-21:0/i-24:0) (SMP0106656, PW107697)

Organism: Rattus norvegicus
Category: Metabolic

Description
A triglyceride (TG, triacylglycerol, TAG, or triacylglyceride) is an ester derived from glycerol and three fatty acids. Triglycerides are the main constituents of body fat in humans and other animals, as well as vegetable fat. They are also present in the blood to enable the bidirectional transference of adipose fat and blood glucose from the liver, and are a major component of human skin oils (Wikipedia). De novo biosynthesis of triglycerides is also known as the phosphatidic acid pathway, and it is mainly associated with the liver and adipose tissue. All membrane-localized enzymes are coloured dark green in the image. First, dihydroxyacetone phosphate (or glycerone phosphate) from glycolysis is used by the cytosolic enzyme glycerol-3-phosphate dehydrogenase [NAD(+)] to synthesize sn-glycerol 3-phosphate. Second, the mitochondrial outer membrane enzyme glycerol-3-phosphate acyltransferase esterifies an acyl-group to the sn-1 position of sn-glycerol 3-phosphate to form 1-acyl-sn-glycerol 3-phosphate (lysophosphatidic acid or LPA). The next three steps are localized to the endoplasmic reticulum membrane. The enzyme 1-acyl-sn-glycerol-3-phosphate acyltransferase converts LPA into phosphatidic acid (1,2-diacyl-sn-glycerol 3-phosphate) by esterifying an acyl-group to the sn-2 position of the glycerol backbone. Next, magnesium-dependent phosphatidate phosphatase catalyzes the conversion of phosphatidic acid into diacylglycerol. Last, the enzyme diacylglycerol O-acyltransferase synthesizes triacylglycerol from diacylglycerol and a fatty acyl-CoA.

Proteins
Glycerol-3-phosphate dehydrogenase [NAD(+)] (Gpd1l, D3ZAP9); Glycerol-3-phosphate acyltransferase 2, mitochondrial (Gpat2, D3ZI76); 1-acylglycerol-3-phosphate O-acyltransferase 1; Lipin 2; Diacylglycerol O-acyltransferase 1 (Dgat1, Q9ERM3)

Metabolites
Coenzyme A; DG(8:0/i-21:0/0:0); Dihydroxyacetone phosphate; Glycerol 3-phosphate; Hydrogen Ion; Isoheneicosanoyl-CoA; Isotetracosanoyl-CoA; LPA(8:0/0:0); NAD; NADH; Octanoyl-CoA; PA(8:0/i-21:0); Phosphate; TG(8:0/i-21:0/i-24:0); Water

Reactions and transport
1. NADH + Dihydroxyacetone phosphate + Hydrogen Ion => NAD + Glycerol 3-phosphate; catalyst: Glycerol-3-phosphate dehydrogenase [NAD(+)], cytoplasmic (Gpd1l)
2. Octanoyl-CoA + Glycerol 3-phosphate => Coenzyme A + LPA(8:0/0:0); catalyst: Glycerol-3-phosphate acyltransferase 2, mitochondrial (Gpat2)
3. Transport: LPA(8:0/0:0) [Mitochondrial Outer Membrane] => LPA(8:0/0:0) [Endoplasmic Reticulum Membrane]
4. LPA(8:0/0:0) + Isoheneicosanoyl-CoA => Coenzyme A + PA(8:0/i-21:0); catalyst: 1-acylglycerol-3-phosphate O-acyltransferase 1
5. Water + PA(8:0/i-21:0) => DG(8:0/i-21:0/0:0) + Phosphate; catalyst: Lipin 2
6. Isotetracosanoyl-CoA + DG(8:0/i-21:0/0:0) => Coenzyme A + TG(8:0/i-21:0/i-24:0); catalyst: Diacylglycerol O-acyltransferase (Dgat1)

Linked pathways
Glycolysis via Dihydroxyacetone phosphate